Amino sugar and nucleotide sugar metabolism in Latilactobacillus curvatus CRL 705
Subsystem of Lactobacillus curvatus CRL 705 (Tjmoutinho/Lactobacillus), a genome-scale metabolic model of Latilactobacillus curvatus CRL 705. It holds 13 reactions and 14 genes.
The model file names no subsystems; reactions are grouped by the subsystem or pathway that their identifiers have in BiGG, VMH, KEGG or MetaCyc, so a group may be only a fragment of its pathway.

1. CDP-3,6-dideoxy-D-glucose 2-epimerase, EC 5.1.3.10
   CDPparatose ⇌ CDPtyvelose  (cytosol)
   Genes: 1074451_._3_._peg_._1308 or 1074451_._3_._peg_._1321

2. N-Acetyl-D-glucosamine-6-phosphate amidohydrolase, EC 3.5.1.25
   H2O + N-Acetyl-D-glucosamine 6-phosphate ⇌ Acetate + D-Glucosamine phosphate  (cytosol)
   Genes: 1074451_._3_._peg_._1808

3. D-glucosamine-6-phosphate aminohydrolase (ketol isomerizing), EC 3.5.99.6
   H2O + D-Glucosamine phosphate → NH3 + D-fructose-6-phosphate  (cytosol)
   Genes: 1074451_._3_._peg_._1035

4. D-Glucosamine 1-phosphate 1,6-phosphomutase, EC 5.4.2.10
   D-Glucosamine1-phosphate ⇌ D-Glucosamine phosphate  (cytosol)
   Genes: 1074451_._3_._peg_._160 or 1074451_._3_._peg_._567

5. UDP-N-acetylmuramate:NADP+ oxidoreductase, EC 1.1.1.158, 1.3.1.98
   NADP + UDP-MurNAc ⇌ NADPH + H+ + UDP-N-acetylglucosamine enolpyruvate  (cytosol)
   Genes: 1074451_._3_._peg_._180

6. Phosphoenolpyruvate:UDP-N-acetyl-D-glucosamine 1-carboxyvinyl-transferase, EC 2.5.1.7
   UDP-N-acetylglucosamine + Phosphoenolpyruvate ⇌ Phosphate + UDP-N-acetylglucosamine enolpyruvate  (cytosol)
   Genes: 1074451_._3_._peg_._1156 or 1074451_._3_._peg_._1467

7. Acetyl-CoA:D-glucosamine-1-phosphate N-acetyltransferase, EC 2.3.1.157
   Acetyl-CoA + D-Glucosamine1-phosphate → CoA + H+ + N-Acetyl-D-glucosamine1-phosphate  (cytosol)
   Genes: 1074451_._3_._peg_._887 and 1074451_._3_._peg_._887

8. UTP:N-acetyl-alpha-D-glucosamine-1-phosphate uridylyltransferase, EC 2.7.7.23
   UTP + N-Acetyl-D-glucosamine1-phosphate ⇌ PPi + UDP-N-acetylglucosamine  (cytosol)
   Genes: 1074451_._3_._peg_._887 and 1074451_._3_._peg_._887

9. UDP-N-acetyl-D-glucosamine 2-epimerase, EC 3.2.1.183, 5.1.3.14
   H2O + UDP-N-acetylglucosamine → UDP + N-Acetyl-D-mannosamine  (cytosol)
   Genes: 1074451_._3_._peg_._1308 or 1074451_._3_._peg_._1321

10. ATP:N-acyl-D-mannosamine 6-phosphotransferase, EC 2.7.1.60
   ATP + N-Acetyl-D-mannosamine ⇌ ADP + H+ + N-Acetylmannosamine 6-phosphate  (cytosol)
   Genes: 1074451_._3_._peg_._593

11. UDP-N-acetyl-D-glucosamine 4-epimerase, EC 5.1.3.2, 5.1.3.7
   UDP-N-acetylglucosamine ⇌ UDP-N-acetyl-D-galactosamine  (cytosol)
   Genes: 1074451_._3_._peg_._1506 or 1074451_._3_._peg_._342

12. UDP-N-acetyl-D-glucosamine 2-epimerase, EC 5.1.3.14
   UDP-N-acetylglucosamine ⇌ UDP-N-acetyl-D-mannosamine  (cytosol)
   Genes: 1074451_._3_._peg_._1308 or 1074451_._3_._peg_._1321

13. ATP:D-galacturonate 1-phosphotransferase, EC 2.7.1.44
   ATP + D-Galacturonate ⇌ ADP + H+ + D-Galacturonate 1-phosphate  (cytosol)
   Genes: 1074451_._3_._peg_._147

Genes: 1074451_._3_._peg_._1308, 1074451_._3_._peg_._1321, 1074451_._3_._peg_._1506, 1074451_._3_._peg_._342, 1074451_._3_._peg_._1808, 1074451_._3_._peg_._593, 1074451_._3_._peg_._1035, 1074451_._3_._peg_._180, 1074451_._3_._peg_._1156, 1074451_._3_._peg_._1467, 1074451_._3_._peg_._887, 1074451_._3_._peg_._147, 1074451_._3_._peg_._160, 1074451_._3_._peg_._567